SRR22360825_bin.2 (ParkinsonLab/Chicken_microbiome): salinosporamide A biosynthesis
Organism: an organism or community that the file does not name
11 reactions and 1 gene.

1. Adenosine:phosphate alpha-D-ribosyltransferase (rxn01138_c0), EC 2.4.2.1
   Phosphate + Adenosine <-> Adenine + Ribose 1-phosphate  (cytosol)
   Genes: k141_141960_3310_2621

2. Deoxyadenosine:orthophosphate ribosyltransferase (rxn01859_c0), EC 2.4.2.1
   Phosphate + Deoxyadenosine <-> Adenine + deoxyribose-1-phosphate  (cytosol)
   Genes: k141_141960_3310_2621

3. Deoxyguanosine:orthophosphate ribosyltransferase (rxn01446_c0), EC 2.4.2.1
   Phosphate + Deoxyguanosine <-> Guanine + deoxyribose-1-phosphate  (cytosol)
   Genes: k141_141960_3310_2621

4. guanosine:phosphate alpha-D-ribosyltransferase (rxn01548_c0), EC 2.4.2.1
   Phosphate + Guanosine <-> Ribose 1-phosphate + Guanine  (cytosol)
   Genes: k141_141960_3310_2621

5. inosine:phosphate alpha-D-ribosyltransferase (rxn01358_c0), EC 2.4.2.1
   Phosphate + Inosine <-> Ribose 1-phosphate + HYXN  (cytosol)
   Genes: k141_141960_3310_2621

6. Deoxyinosine:orthophosphate ribosyltransferase (rxn01985_c0), EC 2.4.2.1
   Phosphate + Deoxyinosine <-> HYXN + deoxyribose-1-phosphate  (cytosol)
   Genes: k141_141960_3310_2621

7. deoxyuridine:orthophosphate 2-deoxy-D-ribosyltransferase (rxn01799_c0), EC 2.4.2.1
   Phosphate + Deoxyuridine <-> deoxyribose-1-phosphate + Uracil  (cytosol)
   Genes: k141_141960_3310_2621

8. purine-nucleoside:phosphate ribosyltransferase (rxn01684_c0), EC 2.4.2.1
   Phosphate + Nebularine <-> Ribose 1-phosphate + Purine  (cytosol)
   Genes: k141_141960_3310_2621

9. N-Ribosylnicotinamide:orthophosphate ribosyltransferase (rxn01646_c0), EC 2.4.2.1
   Phosphate + N-Ribosylnicotinamide -> H+ + Ribose 1-phosphate + Nicotinamide  (cytosol)
   Genes: k141_141960_3310_2621

10. Nicotinate D-ribonucleoside:orthophosphate ribosyltransferase (rxn01647_c0), EC 2.4.2.1
   Phosphate + Nicotinate D-ribonucleoside -> H+ + Ribose 1-phosphate + Niacin  (cytosol)
   Genes: k141_141960_3310_2621

11. Xanthosine:orthophosphate ribosyltransferase (rxn01649_c0), EC 2.4.2.1
   Phosphate + Xanthosine -> Ribose 1-phosphate + XAN  (cytosol)
   Genes: k141_141960_3310_2621